Zymoseptoria_tritici_st99ch_3d1_gca_900184105.ST99CH_3D1-O--79.24207427904297 (icakin/zt-temperature-prothioconazole), a genome-scale metabolic model of Zymoseptoria tritici: subsystems with one or two reactions
The model file names no subsystems; reactions are grouped by the subsystem or pathway that their identifiers have in BiGG, VMH, KEGG or MetaCyc, so a group may be only a fragment of its pathway.

Furfural degradation
1. hydroxymethylfurfural reductase (1.1.1.-)
   2,5-furandimethanol + NAD(1-) ⇌ H+ + 5-hydroxymethylfurfural + NADH(2-)  (cytosol)

ethylene glycol biosynthesis (engineered)
1. ethylene glycol dehydrogenase (1.1.1.2)
   glycolaldehyde + H+ + NADPH(4-) ⇌ ethylene glycol + NADP(3-)  (cytosol)
   Genes: SMR43635 or SMR54617 or SMR50406 or SMR44162

Methane metabolism
1. methanol:NAD+ oxidoreductase (1.1.1.244)
   methanol + NAD(1-) ⇌ formaldehyde + H+ + NADH(2-)  (cytosol)

mannitol degradation II
1. mannitol:NAD+ 1-oxidoreductase (1.1.1.255)
   D-mannitol + NAD(1-) ⇌ H+ + D-mannose + NADH(2-)  (cytosol)

L-leucine degradation III
1. 3-Methylbutanol:NADP oxidoreductase(1.1.1.265)
   3-methylbutanal + H+ + NADH(2-) ⇌ isoamylol + NAD(1-)  (cytosol)

Glutathione metabolism
1. glutathione:hydrogen-peroxide oxidoreductase (1.11.1.9)
   2 reduced glutathione + hydrogen peroxide → oxidized glutathione + 2 water  (cytosol)
   Genes: SMR44685
2. L-cysteinylglycine dipeptidase (3.4.11.1|3.4.11.2|3.4.11.23|3.4.13.-), EC 3.4.13.18
   L-cysteinylglycine zwitterion + water ⇌ L-cysteine zwitterion + glycine zwitterion  (cytosol)

Retinol metabolism
1. beta-carotene:oxygen 15.15'-oxidoreductase (bond-cleaving) (1.13.11.63)
   beta-Carotene + dioxygen → 2 All-trans-Retinal  (cytosol)
2. retinal:NAD+ oxidoreductase (1.2.1.36)
   water + NAD(1-) + All-trans-Retinal → 2 H+ + NADH(2-) + retinoate  (cytosol)

Taurine and hypotaurine metabolism
1. Taurine. 2-oxoglutarate:O2 oxidoreductase (sulfite-forming) (1.14.11.17), EC 1.14.11.-
   2-oxoglutarate + dioxygen + taurine zwitterion → ammonioacetaldehyde + carbon dioxide + H+ + sulfite + succinate(2-)  (cytosol)
   Genes: SMR52096

superpathway of cytosolic glycolysis (plants), pyruvate dehydrogenase and TCA cycle
1. 2-Oxoglutarate dehydrogenase complex (1.2.4.2|1.8.1.4|2.3.1.40.5), EC 2.3.1.61
   2-oxoglutarate + coenzyme A(4-) + NAD(1-) → carbon dioxide + NADH(2-) + succinyl-CoA  (mitochondrion)
   Genes: SMR61403

Carbon fixation pathways in prokaryotes
1. succinate:NAD+ oxidoreductase (1.3.1.6)
   fumarate(2-) + H+ + NADH(2-) → NAD(1-) + succinate(2-)  (mitochondrion)

Sulfur metabolism
1. hydrogen-sulfide:NADP+ oxidoreductase (1.8.1.2)
   5 H+ + 3 NADPH(4-) + sulfite → 3 water + hydrogen sulfide + 3 NADP(3-)  (cytosol)
   Genes: SMR61818

glycine betaine biosynthesis IV (from glycine)
1. S-adenosyl-L-methionine:sarcosine N-methyltransferase (2.1.1.156|2.1.1.157|2.1.1.162)
   S-adenosyl-L-methionine zwitterion + sarcosine zwitterion ⇌ S-adenosyl-L-homocysteine zwitterion + N,N-dimethylglycine zwitterion + 2 H+  (cytosol)

guaiacol biosynthesis
1. S-adenosyl-L-methionine:catechol O-methyltransferase (2.1.1.6)
   S-adenosyl-L-methionine zwitterion + Catechol ⇌ S-adenosyl-L-homocysteine zwitterion + guaiacol + 2 H+  (cytosol)
   Genes: SMR57686

Carbon fixation in photosynthetic organisms
1. D-Fructose 6-phosphate:D-glyceraldehyde-3-phosphate glycolaldehyde transferase (2.2.1.1)
   D-erythrose 4-phosphate(2-) + D-xylulose 5-phosphate ⇌ beta-D-fructofuranose 6-phosphate(2-) + D-glyceraldehyde 3-phosphate(2-)  (cytosol)
   Genes: SMR44253

Glycerolipid metabolism
1. acyl-CoA:sn-glycerol-3-phosphate 1-O-acyltransferase (2.3.1.15)
   acyl-CoA + sn-glycerol 3-phosphate(2-) + 2 H+ → 1-acyl-sn-glycerol 3-phosphate + coenzyme A(4-)  (cytosol)
   Genes: SMR49808
2. acyl-CoA:2-acylglycerol O-acyltransferase (2.3.1.22)
   acyl-CoA + 2-monoglyceride + 2 H+ → 1,2-diacyl-sn-glycerol + coenzyme A(4-)  (cytosol)
   Genes: SMR57846

Steroid biosynthesis
1. Acyl-CoA:cholesterol O-acyltransferase (2.3.1.26)
   acyl-CoA + cholesterol + 2 H+ ⇌ coenzyme A(4-) + cholesterol ester  (cytosol)
   Genes: SMR56157

Amino sugar and nucleotide sugar metabolism
1. Acetyl-CoA:D-glucosamine N-acetyltransferase (2.3.1.3)
   acetyl-CoA(4-) + D-glucosamine(1+) ⇌ N-acetyl-D-glucosamine + coenzyme A(4-) + H+  (cytosol)

Fatty acid biosynthesis
1. [acyl-carrier-protein] S-acyltransferase (2.3.1.38|2.3.1.39), EC 2.3.1.85, 2.3.1.86, 2.3.1.-
   dodecanoyl-[acp] + coenzyme A(4-) ⇌ holo-[acp] + dodecanoyl-CoA  (mitochondrion)
   Genes: SMR49347
2. [acyl-carrier-protein] S-acyltransferase (2.3.1.38|2.3.1.39), EC 2.3.1.85, 2.3.1.86, 2.3.1.-
   tetradecanoyl-[acp] + coenzyme A(4-) ⇌ holo-[acp] + myristoyl-CoA(4-)  (cytosol)
   Genes: SMR49347

Propanoate metabolism
1. propanoyl-CoA:formate C-propanoyltransferase (2.3.1.54)
   2-oxobutanoate + coenzyme A(4-) ⇌ formate + propionyl-CoA(4-)  (cytosol)
2. acetoacetyl-CoA:acetate CoA-transferase (2.8.3.8)
   acetoacetate + acetyl-CoA(4-) ⇌ acetoacetyl-CoA(4-) + acetate  (cytosol)

gamma-glutamyl cycle
1. (2.3.2.2)
   L-alanine zwitterion + reduced glutathione → L-cysteinylglycine zwitterion + L-gamma-glutamyl-D-alaninate(1-) + H+  (cytosol)
   Genes: SMR43605

Starch and sucrose metabolism
1. UDPglucose:1.3-D-glucan 3-D-glucosyltransferase (2.4.1.34)
   UDP-D-glucose(2-) → (1->3)-beta-D-glucan + H+ + UDP(3-)  (cytosol)
   Genes: SMR63750

N-Glycan biosynthesis
1. GDPmannose:dolichyl-phosphate O-D-mannosyltransferase (2.4.1.83)
   dolichyl phosphate + GDP-alpha-D-mannose(2-) → dolichyl D-mannosyl phosphate + GDP(3-) + 2 H+  (cytosol)
   Genes: SMR47098

ubiquinol-6 bypass biosynthesis (eukaryotic)
1. (2.5.1.-)
   H+ + all-trans-hexaprenyl diphosphate + vanillate → 3-hexaprenyl-4-hydroxy-5-methoxybenzoate + diphosphate(3-)  (mitochondrion)

coenzyme M biosynthesis II
1. sulfite:O-phospho-L-serine sulfotransferase (phosphate-hydrolysing. L-cysteate-forming);O-phospho-L-serine:sulfite 2-amino-2-carboxyethyltransferase (2.5.1.76)
   H+ + O-phosphonato-L-serine + sulfite → L-cysteate(1-) + hydrogenphosphate  (cytosol)

ophiobolin F biosynthesis
1. geranylgeranyl-diphosphate:isopentenyl-diphosphate transtransferase (2.5.1.81)
   geranylgeranyl diphosphate(3-) + isopentenyl diphosphate → all-trans-pentaprenyl diphosphate(3-) + diphosphate(3-)  (cytosol)

beta-Alanine metabolism
1. L-Alanine:3-oxopropanoate aminotransferase, EC 2.6.1.18
   L-alanine zwitterion + malonate semialdehyde ⇌ beta-alanine zwitterion + pyruvate + H+  (cytosol)

Vitamin B6 metabolism
1. Pyridoxamine-5'-phosphate:pyruvate aminotransferase, EC 2.6.1.30
   pyridoxamine 5'-phosphate(1-) + pyruvate ⇌ D-alanine zwitterion + pyridoxal 5'-phosphate(2-)  (cytosol)

L-lysine degradation VI
1. L-Lysine:2-oxoglutarate 6-aminotransferase (2.6.1.36)
   2-oxoglutarate + L-lysinium ⇌ L-2-aminoadipate 6-semialdehyde + L-glutamate  (cytosol)

Lysine biosynthesis
1. L-2-aminoadipate:2-oxoglutarate aminotransferase (2.6.1.39)
   2-oxoadipate(2-) + L-glutamate ⇌ L-2-aminoadipate(1-) + 2-oxoglutarate  (cytosol)
   Genes: SMR54885

Tyrosine metabolism
1. L-tyrosine:pyruvate aminotransferase (2.6.1.58)
   3-(4-hydroxyphenyl)pyruvate + L-alanine zwitterion ⇌ pyruvate + L-tyrosine zwitterion  (cytosol)

Biotin metabolism
1. S-Adenosyl-L-methionine:8-amino-7-oxononanoate aminotransferase (2.6.1.62)
   8-amino-7-oxononanoic acid zwitterion + S-adenosyl-L-methionine zwitterion + H+ ⇌ S-adenosyl-4-methylthio-2-oxobutanoate + 7,8-diaminononanoate cation  (cytosol)
   Genes: SMR63674

Tryptophan metabolism
1. 3-Hydroxy-L-kynurenine:2-oxoglutarate aminotransferase (2.6.1.7)
   2-oxoglutarate + 3-hydroxy-L-kynurenine ⇌ 4-(2-amino-3-hydroxyphenyl)-2,4-dioxobutanoate + L-glutamate  (cytosol)
   Genes: SMR53912

L-lysine degradation IX
1. L-Lysine:pyruvate aminotransferase (2.6.1.71)
   L-lysinium + pyruvate ⇌ L-2-aminoadipate 6-semialdehyde + L-alanine zwitterion  (cytosol)

Sphingolipid metabolism
1. ATP:sphinganine 1-phosphotransferase (2.7.1.91)
   ATP(4-) + sphinganine(1+) → ADP(3-) + H+ + sphinganine 1-phosphate  (cytosol)
   Genes: SMR44624
2. Sphinganine-1-phosphate pamlmitaldehyde-lyase (4.1.2.27)
   sphinganine 1-phosphate → O-phosphonatoethanaminium(1-) + hexadecanal  (cytosol)
   Genes: SMR45060

Inositol phosphate metabolism
1. CDP-diacylglycerol:myo-inositol 3-phosphatidyltransferase (2.7.8.11)
   CDP-diacylglycerol(2-) + myo-Inositol → CMP(2-) + H+ + 1-phosphatidyl-1D-myo-inositol(1-)  (cytosol)
   Genes: SMR47313

Lysine degradation
1. Butanoyl-CoA:acetoacetate CoA-transferase (2.8.3.9)
   acetoacetate + butyryl-CoA(4-) ⇌ acetoacetyl-CoA(4-) + butyrate  (cytosol)

superpathway of pentose and pentitol degradation
1. D-Arabinono-1.4-lactone lactonohydrolase (3.1.1.30)
   L-arabinono-1,4-lactone + water → D-arabinonate + H+  (cytosol)
2. D-Arabinonate hydro-lyase (4.2.1.5)
   D-arabinonate + H+ → 2-dehydro-3-deoxy-D-xylonate + water  (cytosol)

glutamate removal from folates
1. tetrahydropteroyldi-L-glutamate hydrolase (3.4.19.9)
   water + tetrahydropteroyl di-L-glutamate → L-glutamate + (6S)-5,6,7,8-tetrahydrofolate  (cytosol)

Histidine metabolism
1. N-Formyl-L-glutamate amidohydrolase (3.5.1.68)
   N-formyl-L-glutamate + water → formate + L-glutamate  (cytosol)

(aminomethyl)phosphonate degradation
1. diphosphate phosphohydrolase (3.6.1.1)
   water + diphosphate(3-) → H+ + 2 hydrogenphosphate  (mitochondrion)
   Genes: SMR53994

Benzoate degradation
1. 2.3-dihydroxybenzoate carboxy-lyase (4.1.1.46)
   2,3-dihydroxybenzoate + H+ → Catechol + carbon dioxide  (cytosol)
   Genes: SMR55970

Diterpenoid biosynthesis
1. ent-copalyl-diphosphate lyase (5.5.1.13)
   geranylgeranyl diphosphate(3-) → ent-copalyl diphosphate  (cytosol)
   Genes: SMR44265
2. ent-copalyl-diphosphate diphosphate-lyase (4.2.3.19)
   ent-copalyl diphosphate → ent-kaurene + diphosphate(3-)  (cytosol)
   Genes: SMR44265